Histidine metabolism in an organism or community that the file does not name
Subsystem of bin29.mdl (vicru93/Community-scale-metabolic-modelling-in-AD), a genome-scale metabolic model of an organism or community that the file does not name. It holds 10 reactions and 19 genes.
The model file names no subsystems; reactions are grouped by the subsystem or pathway that their identifiers have in BiGG, VMH, KEGG or MetaCyc, so a group may be only a fragment of its pathway.

- 2-Oxoglutarate + L-histidinol-phosphate ⇌ L-Glutamate + imidazole acetol-phosphate in the cytosol. 5-Amino-2-oxopentanoate:2-oxoglutarate aminotransferase (EC 2.6.1.9), encoded by bin29.fa_assembly.RAST.CDS.437_mRNA and bin29.fa_assembly.RAST.CDS.437.
- ATP + PRPP → PPi + H+ + Phosphoribosyl-ATP in the cytosol. 1-(5-phospho-D-ribosyl)-ATP:diphosphate phospho-alpha-D-ribosyl-transferase (EC 2.4.2.17), encoded by (bin29.fa_assembly.RAST.CDS.440_mRNA and bin29.fa_assembly.RAST.CDS.440) or bin29.fa_assembly.RAST.CDS.439.
- H2O + Phosphoribosyl-ATP → PPi + 2 H+ + Phosphoribosyl-AMP in the cytosol. Phosphoribosyl-ATP pyrophosphohydrolase (EC 3.6.1.31), no gene assigned.
- H2O + Phosphoribosyl-AMP ⇌ phosphoribosylformiminoaicar-phosphate in the cytosol. 1-(5-phospho-D-ribosyl)-AMP 1,6-hydrolase (EC 3.5.4.19), encoded by bin29.fa_assembly.RAST.CDS.431 and bin29.fa_assembly.RAST.CDS.431_mRNA.
- H+ + phosphoribosylformiminoaicar-phosphate ⇌ phosphoribulosylformimino-AICAR-phosphate in the cytosol. N-(5'-Phospho-D-ribosylformimino)-5-amino-1- (5''-phospho-D-ribosyl)-4-imidazolecarboxamide ketol-isomerase (EC 5.3.1.16), encoded by bin29.fa_assembly.RAST.CDS.433_mRNA and bin29.fa_assembly.RAST.CDS.433.
- L-Glutamine + phosphoribulosylformimino-AICAR-phosphate → L-Glutamate + 2 H+ + D-erythro-imidazol-glycerol-phosphate + AICAR in the cytosol. Imidazole-glycerol-3-phosphate synthase (EC 4.3.2.10, 4.1.3.-, 2.4.2.-), encoded by bin29.fa_assembly.RAST.CDS.432 and bin29.fa_assembly.RAST.CDS.432_mRNA and bin29.fa_assembly.RAST.CDS.434 and bin29.fa_assembly.RAST.CDS.434_mRNA.
- D-erythro-imidazol-glycerol-phosphate → H2O + imidazole acetol-phosphate in the cytosol. D-erythro-1-(Imidazol-4-yl)glycerol 3-phosphate hydro-lyase (EC 4.2.1.19), encoded by bin29.fa_assembly.RAST.CDS.436 and bin29.fa_assembly.RAST.CDS.436_mRNA.
- H2O + L-histidinol-phosphate → Phosphate + L-Histidinol in the cytosol. L-Histidinol-phosphate phosphohydrolase (EC 3.1.3.15), encoded by bin29.fa_assembly.RAST.CDS.173_mRNA and bin29.fa_assembly.RAST.CDS.173.
- NAD + L-Histidinol ⇌ NADH + H+ + L-Histidinal in the cytosol. L-Histidinol:NAD+ oxidoreductase (EC 1.1.1.23), encoded by bin29.fa_assembly.RAST.CDS.438 and bin29.fa_assembly.RAST.CDS.438_mRNA.
- H2O + NAD + L-Histidinal → NADH + 2 H+ + L-Histidine in the cytosol. L-Histidinal:NAD+ oxidoreductase (EC 1.1.1.23), encoded by bin29.fa_assembly.RAST.CDS.438 and bin29.fa_assembly.RAST.CDS.438_mRNA.

Genes: bin29.fa_assembly.RAST.CDS.437_mRNA, bin29.fa_assembly.RAST.CDS.437, bin29.fa_assembly.RAST.CDS.440_mRNA, bin29.fa_assembly.RAST.CDS.440, bin29.fa_assembly.RAST.CDS.439, bin29.fa_assembly.RAST.CDS.173_mRNA, bin29.fa_assembly.RAST.CDS.173, bin29.fa_assembly.RAST.CDS.438, bin29.fa_assembly.RAST.CDS.438_mRNA, bin29.fa_assembly.RAST.CDS.431, bin29.fa_assembly.RAST.CDS.431_mRNA, bin29.fa_assembly.RAST.CDS.433_mRNA, bin29.fa_assembly.RAST.CDS.433, bin29.fa_assembly.RAST.CDS.432, bin29.fa_assembly.RAST.CDS.432_mRNA, bin29.fa_assembly.RAST.CDS.434, bin29.fa_assembly.RAST.CDS.434_mRNA, bin29.fa_assembly.RAST.CDS.436, bin29.fa_assembly.RAST.CDS.436_mRNA